One subsystem of MegaModel for ASV00177;seqs=186095;samples=840 from 1 members (ModelSEED/MicrobiomeNotebooks), a genome-scale metabolic model of an organism or community that the file does not name: 73 reactions.
The model file names no subsystems; reactions are grouped by the subsystem or pathway that their identifiers have in BiGG, VMH, KEGG or MetaCyc, so a group may be only a fragment of its pathway.

1. meso-2,6-Diaminoheptanedioate diffusion extracellular to periplasm
   meso-2,6-Diaminoheptanedioate [extracellular space] <-> meso-2,6-Diaminoheptanedioate [periplasm]

2. meso-2,6-Diaminoheptanedioate transport via proton symport, reversible, periplasmatic
   proton [periplasm] + meso-2,6-Diaminoheptanedioate [periplasm] <-> meso-2,6-Diaminoheptanedioate [cytosol] + proton [cytosol]

3. acetate transporter, periplasmatic
   Acetate [periplasm] <-> Acetate [cytosol]

4. Adenosine Transport Cnt3, periplasmatic
   Adenosine [periplasm] + proton [periplasm] <-> Adenosine [cytosol] + proton [cytosol]

5. Adenosylcobalamin diffusion extracellular to periplasm
   Adenosylcobalamin [extracellular space] <-> Adenosylcobalamin [periplasm]

6. L-alanine diffusion extracellular to periplasm
   L-alanine [extracellular space] <-> L-alanine [periplasm]

7. L-Alanine Reversible Transport via Proton Symport, periplasmatic
   L-alanine [periplasm] + proton [periplasm] <-> L-alanine [cytosol] + proton [cytosol]

8. L-arginine diffusion extracellular to periplasm
   L-arginine [extracellular space] <-> L-arginine [periplasm]

9. Benzamide transport via proton symport, periplasm
   Benzamide [periplasm] + proton [periplasm] <-> Benzamide [cytosol] + proton [cytosol]

10. beta-glucuronidase reaction product export Benzoate, periplasmatic
   benzoate [cytosol] -> benzoate [periplasm]

11. Calcium transport via proton antiport, irreversible, periplasmatic
   calcium(2+) [periplasm] + proton [cytosol] -> calcium(2+) [cytosol] + proton [periplasm]

12. Cob(I)alamin diffusion extracellular to periplasm
   Cob(I)alamin [extracellular space] <-> Cob(I)alamin [periplasm]

13. Cob(II)alamin diffusion extracellular to periplasm
   Cob(II)alamin [extracellular space] <-> Cob(II)alamin [periplasm]

14. Cob(II)alamin transport via ABC system, periplasmatic
   Cob(II)alamin [periplasm] + ATP [cytosol] + Water [cytosol] -> Cob(II)alamin [cytosol] + ADP [cytosol] + proton [cytosol] + hydrogenphosphate [cytosol]

15. cadmium transport out via ABC system, periplasmatic
   Cadmium [cytosol] + ATP [cytosol] + Water [cytosol] -> Cadmium [periplasm] + ADP [cytosol] + proton [cytosol] + hydrogenphosphate [cytosol]

16. cadmium transport out via antiport, reversible, periplasmatic
   potassium [periplasm] + Cadmium [cytosol] + proton [periplasm] <-> potassium [cytosol] + Cadmium [periplasm] + proton [cytosol]

17. potassium transport via uniport reversible (facilitated diffusion), periplasmatic
   potassium [periplasm] <-> potassium [cytosol]

18. Cys-Gly Transport in via Proton Symport, periplasmatic
   L-cysteinylglycine [periplasm] + 2 proton [periplasm] -> L-cysteinylglycine [cytosol] + 2 proton [cytosol]

19. cobalt transport in/out via permease (no H+), periplasmatic
   Co2+ [cytosol] <-> Co2+ [periplasm]

20. Cytidine Transport in via Proton Symport, Reversible, periplasmatic
   Cytidine [periplasm] + proton [periplasm] <-> Cytidine [cytosol] + proton [cytosol]

21. 2-deoxyadenosine diffusion extracellular to periplasm
   2-deoxyadenosine [extracellular space] <-> 2-deoxyadenosine [periplasm]

22. deoxyadenosine transport in via proton symport reversible, periplasmatic
   2-deoxyadenosine [periplasm] + proton [periplasm] <-> 2-deoxyadenosine [cytosol] + proton [cytosol]

23. deoxycytidine transport in via proton symport reversible, periplasmatic
   Deoxycytidine [periplasm] + proton [periplasm] <-> Deoxycytidine [cytosol] + proton [cytosol]

24. laurate diffusion extracellular to periplasm
   laurate [extracellular space] <-> laurate [periplasm]

25. Fatty acid (dodecanoate) transport via facilitated irreversible diffusion, periplasmatic
   laurate [periplasm] <-> laurate [cytosol]

26. Deoxyinosine diffusion extracellular to periplasm
   Deoxyinosine [extracellular space] <-> Deoxyinosine [periplasm]

27. Folate diffusion extracellular to periplasm
   Folate [extracellular space] <-> Folate [periplasm]

28. FOLt, periplasmatic
   Folate [periplasm] + proton [periplasm] <-> Folate [cytosol] + proton [cytosol]

29. formate transport in via proton symport, periplasmatic
   Formate [periplasm] + proton [periplasm] <-> Formate [cytosol] + proton [cytosol]

30. L-glutamate diffusion extracellular to periplasm
   L-glutamate [extracellular space] <-> L-glutamate [periplasm]

31. glycerol-3-phosphate transport in via proton symport irreversible, periplasmatic
   Glycerol 3-phosphate [periplasm] + proton [periplasm] -> Glycerol 3-phosphate [cytosol] + proton [cytosol]

32. Guanosine Transport in via Proton Symport Reversible, periplasmatic
   Guanosine [periplasm] + proton [periplasm] <-> Guanosine [cytosol] + proton [cytosol]

33. oxidized glutathione irreversible uniport, periplasmatic
   Oxidized glutathione [periplasm] -> Oxidized glutathione [cytosol]

34. L-leucine diffusion extracellular to periplasm
   L-leucine [extracellular space] <-> L-leucine [periplasm]

35. L-lysine diffusion extracellular to periplasm
   L-lysine [extracellular space] <-> L-lysine [periplasm]

36. L-lysine transport out via proton antiport reversible, periplasmatic
   proton [periplasm] + L-lysine [cytosol] <-> proton [cytosol] + L-lysine [periplasm]

37. mannotriose (beta-1,4) diffusion extracellular to periplasm
   mannotriose (beta-1,4) [extracellular space] <-> mannotriose (beta-1,4) [periplasm]

38. mannotriose transport via ABC transporter, periplasmatic
   mannotriose (beta-1,4) [periplasm] + ATP [cytosol] + Water [cytosol] -> ADP [cytosol] + proton [cytosol] + mannotriose (beta-1,4) [cytosol] + hydrogenphosphate [cytosol]

39. Methanol Diffusion, periplasmatic
   methanol [periplasm] <-> methanol [cytosol]

40. magnesium transport via ABC system, periplasmatic
   magnesium [periplasm] + ATP [cytosol] + Water [cytosol] -> magnesium [cytosol] + ADP [cytosol] + proton [cytosol] + hydrogenphosphate [cytosol]

41. Mn2+ diffusion extracellular to periplasm
   Mn2+ [extracellular space] <-> Mn2+ [periplasm]

42. Menaquinone 7 diffusion extracellular to periplasm
   Menaquinone 7 [extracellular space] <-> Menaquinone 7 [periplasm]

43. Menaquinone secretion (menaquinone 7), periplasmatic
   Menaquinone 7 [periplasm] -> Menaquinone 7 [cytosol]

44. Sodium diffusion extracellular to periplasm
   Sodium [extracellular space] <-> Sodium [periplasm]

45. Sodium Proton Antiporter (H:Na Is 1:1), periplasmatic
   Sodium [cytosol] + proton [periplasm] <-> proton [cytosol] + Sodium [periplasm]

46. Transport of Ammonium ion, periplasmatic
   Ammonium [periplasm] <-> Ammonium [cytosol]

47. O2 transport in via diffusion, periplasmatic
   O2 [periplasm] -> O2 [cytosol]

48. octadecanoate (n-C18:0) diffusion extracellular to periplasm
   octadecanoate (n-C18:0) [extracellular space] <-> octadecanoate (n-C18:0) [periplasm]

49. Lead diffusion extracellular to periplasm
   Lead [extracellular space] <-> Lead [periplasm]

50. Lead (Pb+2) ABC transporter, periplasmatic
   Lead [cytosol] + ATP [cytosol] + Water [cytosol] -> ADP [cytosol] + proton [cytosol] + Lead [periplasm] + hydrogenphosphate [cytosol]

51. pectins diffusion extracellular to periplasm
   pectins [extracellular space] <-> pectins [periplasm]

52. Protoheme diffusion extracellular to periplasm
   Protoheme [extracellular space] <-> Protoheme [periplasm]

53. Heme transport via ABC system, periplasmatic
   Protoheme [periplasm] + ATP [cytosol] + Water [cytosol] -> Protoheme [cytosol] + ADP [cytosol] + proton [cytosol] + hydrogenphosphate [cytosol]

54. PIt6b irreversible, periplasmatic
   hydrogenphosphate [periplasm] + proton [periplasm] -> proton [cytosol] + hydrogenphosphate [cytosol]

55. PIt7ir, periplasmatic
   3 Sodium [periplasm] + hydrogenphosphate [periplasm] -> 3 Sodium [cytosol] + hydrogenphosphate [cytosol]

56. Diphosphate export via proton symport, periplasmatic
   proton [cytosol] + Diphosphate [cytosol] -> Diphosphate [periplasm] + proton [periplasm]

57. L-serine diffusion extracellular to periplasm
   L-serine [extracellular space] <-> L-serine [periplasm]

58. Siroheme diffusion extracellular to periplasm
   Siroheme [extracellular space] <-> Siroheme [periplasm]

59. Siroheme transport via ABC system, periplasmatic
   Siroheme [periplasm] + ATP [cytosol] + Water [cytosol] -> Siroheme [cytosol] + ADP [cytosol] + proton [cytosol] + hydrogenphosphate [cytosol]

60. Stachyose diffusion extracellular to periplasm
   Stachyose [extracellular space] <-> Stachyose [periplasm]

61. stachyose transport via ABC system (import), periplasmatic
   Stachyose [periplasm] + ATP [cytosol] + Water [cytosol] -> ADP [cytosol] + proton [cytosol] + hydrogenphosphate [cytosol] + Stachyose [cytosol]

62. succinate transport via proton symport, periplasmatic
   Succinate [periplasm] + proton [periplasm] <-> proton [cytosol] + Succinate [cytosol]

63. L-threonine diffusion extracellular to periplasm
   L-threonine [extracellular space] <-> L-threonine [periplasm]

64. Thymidine diffusion extracellular to periplasm
   Thymidine [extracellular space] <-> Thymidine [periplasm]

65. Thymidine Transport in via Proton Symport Reversible, periplasmatic
   Thymidine [periplasm] + proton [periplasm] <-> proton [cytosol] + Thymidine [cytosol]

66. tetradecanoate (n-C14:0) diffusion extracellular to periplasm
   tetradecanoate (n-C14:0) [extracellular space] <-> tetradecanoate (n-C14:0) [periplasm]

67. Uridine Transport in via Proton Symport Reversible, periplasmatic
   Uridine [periplasm] + proton [periplasm] <-> proton [cytosol] + Uridine [cytosol]

68. aldehydo-D-xylose diffusion extracellular to periplasm
   aldehydo-D-xylose [extracellular space] <-> aldehydo-D-xylose [periplasm]

69. D-Xylose Reversible Transport, periplasmatic
   aldehydo-D-xylose [periplasm] <-> aldehydo-D-xylose [cytosol]

70. Zinc diffusion extracellular to periplasm
   Zinc [extracellular space] <-> Zinc [periplasm]

71. Major Facilitator(MFS) TCDB:2.A.1.14.6, periplasmatic
   Chloride [periplasm] <-> Chloride [cytosol]

72. Copper transport via ABC system, periplasmatic
   ATP [cytosol] + Cu2+ [periplasm] + Water [cytosol] -> Cu2+ [cytosol] + ADP [cytosol] + proton [cytosol] + hydrogenphosphate [cytosol]

73. Copper export via ATPase, periplasmatic
   ATP [cytosol] + Cu2+ [cytosol] + Water [cytosol] -> ADP [cytosol] + Cu2+ [periplasm] + proton [cytosol] + hydrogenphosphate [cytosol]

Subsystem: Transport, periplasmatic